One subsystem of AGORA 1.03 Blautia wexlerae DSM 19850, a genome-scale metabolic model of Blautia wexlerae DSM 19850: 19 reactions and 23 genes.

reaction | equation | compartment | EC | gene rule | PMID
1,4-beta-D-Glucan glucohydrolase | cellobiose + H2O -> 2 D-glucose | cytosol | 3.2.1.21, 3.2.1.74 | (g.207068.CDS.1004 or g.207068.CDS.2642 or g.207068.CDS.2952 or g.207068.CDS.2614 or g.207068.CDS.1977 or g.207068.CDS.221 or g.207068.CDS.4066) or g.207068.CDS.548 | -
beta-glucosidase (methyl-alpha-D-glucoside) | H2O + alpha-Methyl-D-glucoside <-> D-glucose + methanol | cytosol | - | g.207068.CDS.1004 or g.207068.CDS.2642 or g.207068.CDS.2952 or g.207068.CDS.221 or g.207068.CDS.4066 or g.207068.CDS.2614 or g.207068.CDS.1977 | -
beta-glucosidase | H2O + beta-Methylglucoside <-> D-glucose + methanol | cytosol | - | g.207068.CDS.2952 or g.207068.CDS.2642 or g.207068.CDS.1004 or g.207068.CDS.1977 or g.207068.CDS.2614 or g.207068.CDS.4066 or g.207068.CDS.221 | -
1,4-beta-D-Glucan glucohydrolase, reversible | cellobiose + H2O <-> 2 beta D-glucose | cytosol | - | (g.207068.CDS.2642 or g.207068.CDS.1004 or g.207068.CDS.2952 or g.207068.CDS.1977 or g.207068.CDS.2614 or g.207068.CDS.4066 or g.207068.CDS.221) or g.207068.CDS.548 | -
Maltodextrin glucosidase (dextrin) | Dextrin + 5 H2O -> 6 D-glucose | cytosol | - | g.207068.CDS.3053 or g.207068.CDS.4051 | -
glycogen synthase (ADPGlc) | ADP alpha-D-glucoside(2-) -> ADP + Glycogen + H+ | cytosol | 2.4.1.21 | g.207068.CDS.2421 or g.207068.CDS.975 | -
glycogen phosphorylase | Glycogen + phosphate -> D-Glucose 1-phosphate | cytosol | - | g.207068.CDS.2783 or g.207068.CDS.2143 | -
3 phospho D glyceroyl phosphate alpha D glucose 1 phosphate 6 phosphotransferase | 3-Phospho-D-glyceroyl phosphate + D-Glucose 1-phosphate <-> 3-Phospho-D-glycerate + Alpha-D-Glucose 1,6-bisphosphate | cytosol | - | g.207068.CDS.1114 or g.207068.CDS.2445 or g.207068.CDS.1701 or g.207068.CDS.207 or g.207068.CDS.2131 | -
Isomaltose 6-alpha-D-glucanohydrolase | H2O + Isomaltose, Brachiose -> 2 D-glucose | cytosol | - | g.207068.CDS.3053 or g.207068.CDS.4051 | -
Amylomaltase (maltotriose) | Maltose + maltotriose -> D-glucose + Maltotetraose | cytosol | 2.4.1.25 | g.207068.CDS.4340 or g.207068.CDS.322 | -
Amylomaltase (maltotetraose) | Maltose + Maltotetraose -> D-glucose + maltopentaose | cytosol | 2.4.1.25 | g.207068.CDS.322 or g.207068.CDS.4340 | -
Amylomaltase (maltopentaose) | Maltose + maltopentaose -> D-glucose + Maltohexaose | cytosol | 2.4.1.25 | g.207068.CDS.322 or g.207068.CDS.4340 | -
Amylomaltase (maltohexaose) | Maltose + Maltohexaose -> D-glucose + maltoheptaose | cytosol | 2.4.1.25 | g.207068.CDS.4340 or g.207068.CDS.322 | -
Maltodextrin glucosidase (maltoheptaose) | H2O + maltoheptaose -> D-glucose + Maltohexaose | cytosol | 3.2.1.20 | g.207068.CDS.4051 or g.207068.CDS.3053 | -
Maltodextrin glucosidase (maltohexaose) | H2O + Maltohexaose -> D-glucose + maltopentaose | cytosol | 3.2.1.20 | g.207068.CDS.3053 or g.207068.CDS.4051 | -
Maltodextrin glucosidase (maltopentaose) | H2O + maltopentaose -> D-glucose + Maltotetraose | cytosol | 3.2.1.20, 3.2.1.74 | g.207068.CDS.3053 or g.207068.CDS.4051 | -
Maltodextrin glucosidase (maltotetraose) | H2O + Maltotetraose -> D-glucose + maltotriose | cytosol | - | g.207068.CDS.4051 or g.207068.CDS.3053 | -
Maltodextrin Glucosidase (Maltotriose) | H2O + maltotriose -> D-glucose + Maltose | cytosol | 3.2.1.20 | g.207068.CDS.3053 or g.207068.CDS.4051 | -
Alpha-Glucosidase | H2O + Maltose -> 2 D-glucose | cytosol | 3.2.1.20 | (g.207068.CDS.4051 or g.207068.CDS.3053) or g.207068.CDS.3798 or g.207068.CDS.1383 | -

Genes: g.207068.CDS.4340, g.207068.CDS.322, g.207068.CDS.1004, g.207068.CDS.2642, g.207068.CDS.2952, g.207068.CDS.2614, g.207068.CDS.1977, g.207068.CDS.221, g.207068.CDS.4066, g.207068.CDS.548, g.207068.CDS.3053, g.207068.CDS.4051, g.207068.CDS.1114, g.207068.CDS.2445, g.207068.CDS.1701, g.207068.CDS.207, g.207068.CDS.2131, g.207068.CDS.2783, g.207068.CDS.2143, g.207068.CDS.2421, g.207068.CDS.975, g.207068.CDS.3798, g.207068.CDS.1383

Subsystem: Starch and sucrose metabolism